communityA_1313290_3_modelXA_525362_3_model (LuisSoares/MMinte): Reactions with no subsystem (part 1 of 10)
Organism: Erysipelothrix rhusiopathiae SY1027
1760 reactions and 1042 genes.

1. N Acyl L aspartate amidohydrolase
   H2O + N Acyl L aspartate <-> L Aspartate + Carboxylic acid  (cytosol_0)
   Genes: fig|1313290.3.peg.709

2. RXN0 6987c
   H2O + gly asp L <-> Glycine + L Aspartate  (cytosol_0)
   Genes: ((fig|1313290.3.peg.1654) or RefSeq.1313290.3.CP005079.CDS.1592275.1593027.rev or RefSeq.1313290.3.CP005079.CDS.721461.722231.rev or (fig|1313290.3.peg.757)) or (fig|1313290.3.peg.22)

3. Gly Phe aminopeptidase
   H2O + Gly Phe <-> Glycine + L Phenylalanine  (cytosol_0)
   Genes: ((fig|1313290.3.peg.1654) or RefSeq.1313290.3.CP005079.CDS.1592275.1593027.rev or RefSeq.1313290.3.CP005079.CDS.721461.722231.rev or (fig|1313290.3.peg.757)) or (fig|1313290.3.peg.22)

4. RXN0 6977c
   H2O + L alanylglycine <-> Glycine + L Alanine  (cytosol_0)
   Genes: ((fig|1313290.3.peg.1654) or RefSeq.1313290.3.CP005079.CDS.1592275.1593027.rev or RefSeq.1313290.3.CP005079.CDS.721461.722231.rev or (fig|1313290.3.peg.757)) or (fig|1313290.3.peg.22)

5. 5 10 Methylenetetrahydrofolate glycine hydroxymethyltransferase
   H2O + Glycine + 5 10 Methylenetetrahydrofolate <-> L Serine + Tetrahydrofolate  (cytosol_0)
   Genes: RefSeq.1313290.3.CP005079.CDS.1210668.1211900.rev or (fig|1313290.3.peg.1277)

6. acetyl CoA L serine O acetyltransferase
   Acetyl CoA + L Serine -> CoA + O Acetyl L serine  (cytosol_0)
   Genes: fig|1313290.3.peg.11

7. O3 acetyl L serine thiosulfate 2 amino 2 carboxyethyltransferase reducing L cysteine forming
   H2S2O3 + O Acetyl L serine + trdrd -> Acetate + H + Sulfite + L Cysteine + trdox  (cytosol_0)
   Genes: fig|1313290.3.peg.60

8. N Acetyl beta alanine amidohydrolase
   H2O + N Acetyl beta alanine <-> Acetate + beta Alanine  (cytosol_0)
   Genes: (fig|1313290.3.peg.817) or RefSeq.1313290.3.CP005079.CDS.769226.770380.rev

9. ATP acetate phosphotransferase
   ATP + Acetate <-> ADP + Acetylphosphate  (cytosol_0)
   Genes: fig|1313290.3.peg.491

10. acetyl CoA phosphate acetyltransferase
   Phosphate + Acetyl CoA <-> CoA + Acetylphosphate  (cytosol_0)
   Genes: RefSeq.1313290.3.CP005079.CDS.1530849.1531829.rev or (fig|1313290.3.peg.1595)

11. diphosphate acetate phosphotransferase
   PPi + Acetate <-> Phosphate + Acetylphosphate  (cytosol_0)
   Genes: fig|1313290.3.peg.357

12. N Acetyl L aspartate amidohydrolase
   H2O + N Acetyl L aspartate <-> Acetate + L Aspartate  (cytosol_0)
   Genes: fig|1313290.3.peg.709

13. N Acetyl D glucosamine 6 phosphate amidohydrolase
   H2O + N Acetyl D glucosamine 6 phosphate <-> Acetate + D Glucosamine phosphate  (cytosol_0)
   Genes: (fig|1313290.3.peg.817) or RefSeq.1313290.3.CP005079.CDS.769226.770380.rev

14. 3 hydroxy 3 4 methylpent 3 en 1 ylglutaryl CoA acetate lyase 7 methyl 3 oxooct 6 enoyl CoA forming
   3 Hydroxy 3 4 methylpent 3 en 1 ylglutaryl CoA <-> Acetate + 7 Methyl 3 oxo 6 octenoyl CoA  (cytosol_0)
   Genes: (fig|1313290.3.peg.864) or RefSeq.1313290.3.CP005079.CDS.811037.811909.rev

15. citrate oxaloacetate lyase forming acetate from the pro S carboxymethyl group of citrate
   Citrate <-> Acetate + Oxaloacetate  (cytosol_0)
   Genes: (fig|1313290.3.peg.313) or (fig|1313290.3.peg.314) or (fig|1313290.3.peg.312)

16. ITP oxaloacetate carboxy lyase adding ITP phosphoenolpyruvate forming
   Oxaloacetate + ITP <-> CO2 + Phosphoenolpyruvate + IDP  (cytosol_0)
   Genes: RefSeq.1313290.3.CP005079.CDS.1451831.1452379.rev or (fig|1313290.3.peg.1518)

17. ATP pyruvate 2 O phosphotransferase
   ATP + Pyruvate <-> ADP + Phosphoenolpyruvate + H  (cytosol_0)
   Genes: (fig|1313290.3.peg.588) or (fig|1313290.3.peg.587) or RefSeq.1313290.3.CP005079.CDS.573777.575129.rev

18. ATP pyruvate phosphate phosphotransferase
   ATP + Phosphate + Pyruvate <-> PPi + AMP + Phosphoenolpyruvate + 2 H  (cytosol_0)
   Genes: fig|1313290.3.peg.1015

19. 2 phospho D glycerate hydro lyase phosphoenolpyruvate forming
   2 Phospho D glycerate <-> H2O + Phosphoenolpyruvate  (cytosol_0)
   Genes: RefSeq.1313290.3.CP005079.CDS.915415.916710.rev or (fig|1313290.3.peg.984)

20. Phosphoenolpyruvate UDP N acetyl D glucosamine 1 carboxyvinyl transferase
   UDP N acetylglucosamine + Phosphoenolpyruvate <-> Phosphate + UDP N acetylglucosamine enolpyruvate  (cytosol_0)
   Genes: RefSeq.1313290.3.CP005079.CDS.1223648.1224916.rev or (fig|1313290.3.peg.1296)

21. UDP N acetylmuramate NADP oxidoreductase
   NAD + UDP MurNAc <-> NADH + H + UDP N acetylglucosamine enolpyruvate  (cytosol_0)
   Genes: RefSeq_._1313290_._3_._CP005079_._CDS_._113072_._113266_._fwd

22. UDP N acetylmuramate NADP oxidoreductase
   NADP + UDP MurNAc <-> NADPH + H + UDP N acetylglucosamine enolpyruvate  (cytosol_0)
   Genes: (RefSeq.1313290.3.CP005079.CDS.113397.113954.fwd or (fig|1313290.3.peg.120) or (fig|1313290.3.peg.119)) or RefSeq.1313290.3.CP005079.CDS.113072.113266.fwd

23. ITP D fructose 6 phosphate 1 phosphotransferase
   ITP + D fructose 6 phosphate <-> H + IDP + D fructose 1 6 bisphosphate  (cytosol_0)
   Genes: fig|1313290.3.peg.10

24. ITP cytidine 5 phosphotransferase
   ITP + Cytidine <-> CMP + H + IDP  (cytosol_0)
   Genes: (fig|1313290.3.peg.522) or RefSeq.1313290.3.CP005079.CDS.520955.521617.rev

25. ITP D Tagatose 6 phosphate 1 phosphotransferase
   ITP + D Tagatose 6 phosphate <-> H + IDP + D Tagatose 1 6 biphosphate  (cytosol_0)
   Genes: fig|1313290.3.peg.10

26. ITP uridine 5 phosphotransferase
   ITP + Uridine <-> H + IDP + UMP  (cytosol_0)
   Genes: fig|1313290.3.peg.68

27. dATP uridine 5 phosphotransferase
   dATP + Uridine <-> H + UMP + dADP  (cytosol_0)
   Genes: fig|1313290.3.peg.68

28. UDPMurAcoyl L Ala D gamma Glu L Lys D Ala D Ala undecaprenyl phosphate phospho N acetylmuramoyl pentapeptide transferase
   Undecaprenylphosphate + UDPMurAcoyl L Ala D gamma Glu L Lys D Ala D Ala <-> UMP + MurAcoyl L Ala D gamma Glu L Lys D Ala D Ala diphospho undecaprenol  (cytosol_0)
   Genes: RefSeq.1313290.3.CP005079.CDS.119485.120447.fwd or (fig|1313290.3.peg.126)

29. dTTP uridine 5 phosphotransferase
   Uridine + TTP <-> H + UMP + dTDP  (cytosol_0)
   Genes: fig|1313290.3.peg.68

30. Uridine 5 monophosphate phosphohydrolase
   H2O + UMP -> Phosphate + Uridine  (cytosol_0)
   Genes: RefSeq.1313290.3.CP005079.CDS.711910.714171.rev or RefSeq.1313290.3.CP005079.CDS.9885.11408.rev or (fig|1313290.3.peg.746)

31. UTP uridine 5 phosphotransferase
   UTP + Uridine <-> UDP + H + UMP  (cytosol_0)
   Genes: fig|1313290.3.peg.68

32. UDP galactose undecaprenyl phosphate galactose phosphotransferase
   UDP galactose + Undecaprenylphosphate <-> UMP + alpha D Galactosyl diphosphoundecaprenol  (cytosol_0)
   Genes: fig|1313290.3.peg.1807

33. dGTP uridine 5 phosphotransferase
   dGTP + Uridine <-> H + UMP + dGDP  (cytosol_0)
   Genes: fig|1313290.3.peg.68

34. GTP uridine 5 phosphotransferase
   GTP + Uridine <-> GDP + H + UMP  (cytosol_0)
   Genes: fig|1313290.3.peg.68

35. ATP UMP phosphotransferase
   ATP + H + UMP <-> ADP + UDP  (cytosol_0)
   Genes: RefSeq.1313290.3.CP005079.CDS.182857.183570.fwd or ((fig|1313290.3.peg.758) or RefSeq.1313290.3.CP005079.CDS.722228.722878.rev) or (RefSeq.1313290.3.CP005079.CDS.597388.597960.rev or (fig|1313290.3.peg.616))

36. ATP uridine 5 phosphotransferase
   ATP + Uridine <-> ADP + H + UMP  (cytosol_0)
   Genes: fig|1313290.3.peg.68

37. dCTP uridine 5 phosphotransferase
   Uridine + dCTP <-> H + UMP + dCDP  (cytosol_0)
   Genes: fig|1313290.3.peg.68

38. UDP N acetylmuramoyl L alanyl gamma D glutamyl meso 2 6 diaminopimeloyl D alanyl D alanine undecaprenyl phosphate phospho N acetylmuramoyl pentapeptide transferase
   Undecaprenylphosphate + UDP N acetylmuramoyl L alanyl D glutamyl 6 carboxy L lysyl D alanyl D alanine <-> UMP + Undecaprenyl diphospho N acetylmuramoyl L alanyl D glutamyl meso 2 6 diaminopimeloyl D alanyl D alanine  (cytosol_0)
   Genes: RefSeq.1313290.3.CP005079.CDS.119485.120447.fwd or (fig|1313290.3.peg.126)

39. dUTP uridine 5 phosphotransferase
   Uridine + dUTP <-> H + UMP + dUDP  (cytosol_0)
   Genes: fig|1313290.3.peg.68

40. dUTP cytidine 5 phosphotransferase
   dUTP + Cytidine <-> CMP + H + dUDP  (cytosol_0)
   Genes: fig|1313290.3.peg.68

41. ATP dUMP phosphotransferase
   ATP + H + dUMP <-> ADP + dUDP  (cytosol_0)
   Genes: RefSeq.1313290.3.CP005079.CDS.182857.183570.fwd or (RefSeq.1313290.3.CP005079.CDS.597388.597960.rev or (fig|1313290.3.peg.616)) or RefSeq.1313290.3.CP005079.CDS.1297556.1298179.rev

42. UDP N acetyl D glucosamine undecaprenyl diphospho N acetylmuramoyl L alanyl gamma D glutamyl meso 2 6 diaminopimeloyl D alanyl D alanine 4 beta N acetylglucosaminlytransferase
   UDP N acetylglucosamine + Undecaprenyl diphospho N acetylmuramoyl L alanyl D glutamyl meso 2 6 diaminopimeloyl D alanyl D alanine <-> UDP + Undecaprenyl diphospho N acetylmuramoyl N acetylglucosamine L ala D glu meso 2 6 diaminopimeloyl D ala D ala  (cytosol_0)
   Genes: fig|1313290.3.peg.478

43. Peptidoglycan subunit synthesis
   Undecaprenyl diphospho N acetylmuramoyl N acetylglucosamine L ala D glu meso 2 6 diaminopimeloyl D ala D ala + Peptidoglycan polymer n 1 subunits <-> Bactoprenyl diphosphate + Peptidoglycan polymer n subunits  (cytosol_0)
   Genes: (fig|1313290.3.peg.225) or (fig|1313290.3.peg.208)

44. Undecaprenyl diphosphate synthase
   8 Isopentenyldiphosphate + Farnesyldiphosphate <-> 8 PPi + 8 H + Bactoprenyl diphosphate  (cytosol_0)
   Genes: fig|1313290.3.peg.194

45. undecaprenyl diphosphate phosphohydrolase
   H2O + Bactoprenyl diphosphate -> Phosphate + 2 H + Undecaprenylphosphate  (cytosol_0)
   Genes: fig|1313290.3.peg.1663

46. UDP N acetyl D glucosamine undecaprenyl phosphate N acetyl D glucosamine phosphotransferase
   UDP N acetylglucosamine + Undecaprenylphosphate -> UMP + Undecaprenyl diphospho N acetyl glucosamine  (cytosol_0)
   Genes: unknown gene

47. UDP N acetyl D mannosamine N acetyl beta D glucosaminyldiphosphoundecaprenol beta 1 4 N acetylmannosaminyltransferase
   UDP N acetyl D mannosamine + Undecaprenyl diphospho N acetyl glucosamine -> UDP + N Acetyl beta D mannosaminyl 1 4 N acetyl D glucosaminyldiphosphoundecaprenol  (cytosol_0)
   Genes: unknown gene

48. CDP glycerol polyglycerophosphate glycerophosphotransferase
   45 CDPglycerol + N Acetyl beta D mannosaminyl 1 4 N acetyl D glucosaminyldiphosphoundecaprenol <-> 45 CMP + 45 H + Prenol 45n teichoic acid  (cytosol_0)
   Genes: unknown gene and (RefSeq.1313290.3.CP005079.CDS.18800.19945.fwd or (fig|1313290.3.peg.21) or RefSeq.1313290.3.CP005079.CDS.1042647.1043831.rev or (fig|1313290.3.peg.1101))

49. D alanine polyphosphoribitol ligase
   45 ATP + 45 D Alanine + Prenol 45n teichoic acid -> 45 PPi + 45 AMP + 90 H + Prenol 45n teichoic acid alanine substituted  (cytosol_0)
   Genes: unknown genes and RefSeq_._1313290_._3_._CP005079_._CDS_._1542252_._1543766_._fwd and RefSeq_._1313290_._3_._CP005079_._CDS_._1544938_._1545168_._fwd

50. Teichoic acid D alanine substituted export
   Prenol 45n teichoic acid alanine substituted + Peptidoglycan polymer n 1 subunits -> H + Undecaprenylphosphate + glycerol teichoic acid n45 linked D ala substituted  (cytosol_0)
   Genes: unknown gene

51. GramPositiveBiomass auto biomass
   41.2914 ATP + 0.00793966 NAD + 0.00793966 NADP + 0.00793966 CoA + 0.00793966 FAD + 0.00793966 Pyridoxal phosphate + 0.00793966 S Adenosyl L methionine + 0.261005 L Glutamate + 0.00793966 Heme + 0.00793966 Mn2 + 0.409331 Glycine + 0.00793966 Zn2 + 0.267561 L Alanine + 0.0424026 GTP + 0.323695 L Lysine + 0.148326 L Aspartate + 0.00793966 GSH + 0.00793966 Sulfate + 0.193398 L Arginine + 0.0261242 CTP + 0.261005 L Glutamine + 0.216753 L Serine + 0.00793966 TPP + 0.00793966 Cu2 + 0.113498 L Methionine + 0.0282247 UTP + 0.00793966 Ca2 + 0.0544956 L Tryptophan + 0.176189 L Phenylalanine + 41.257 H + 0.11104 L Tyrosine + 0.056954 L Cysteine + 0.00793966 Tetrahydrofolate + 0.00793966 Cl + 0.34746 L Leucine + 0.0171046 dATP + 0.00793966 Putrescine + 0.0819482 L Histidine + 0.161028 L Proline + 0.148326 L Asparagine + 0.00793966 Co2 + 0.307716 L Valine + 0.186842 L Threonine + 0.00793966 Calomide + 0.00793966 10 Formyltetrahydrofolate + 0.00793966 K + 0.00793966 Riboflavin + 0.00977254 dGTP + 0.00793966 Mg + 0.00793966 Spermidine + 0.270429 L Isoleucine + 0.00793966 5 Methyltetrahydrofolate + 0.00977254 dCTP + 0.0171046 TTP + 0.00793966 Siroheme + 0.00180606 Bactoprenyl diphosphate + 0.00793966 Fe2 + 0.00793966 fe3 + 0.00180606 tcam + 0.00793966 ACP + 0.00793966 2 Demethylmenaquinone 8 + 0.00793966 Menaquinone 8 + 0.00858713 phosphatidylethanolamine dioctadecanoyl + 0.00858713 Phosphatidylglycerol dioctadecanoyl + 0.00793966 Ubiquinone 8 + 0.00180606 Peptidoglycan polymer n subunits + 0.00180606 glycerol teichoic acid n45 linked unsubstituted + 0.00180606 glycerol teichoic acid n45 linked D ala substituted + 0.00180606 glycerol teichoic acid n45 linked glucose substituted + 0.00858713 Diisoheptadecanoylphosphatidylethanolamine + 0.00858713 Dianteisoheptadecanoylphosphatidylethanolamine + 0.00858713 Diisoheptadecanoylphosphatidylglycerol + 0.00858713 Dianteisoheptadecanoylphosphatidylglycerol + 0.00180606 Stearoyllipoteichoic acid n24 linked unsubstituted + 0.00180606 Isoheptadecanoyllipoteichoic acid n24 linked unsubstituted + 0.00180606 Anteisoheptadecanoyllipoteichoic acid n24 linked unsubstituted + 0.00180606 Stearoyllipoteichoic acid n24 linked glucose substituted + 0.00180606 Isoheptadecanoyllipoteichoic acid n24 linked glucose substituted + 0.00180606 Anteisoheptadecanoyllipoteichoic acid n24 linked glucose substituted + 0.00180606 Stearoyllipoteichoic acid n24 linked N acetyl D glucosamine + 0.00180606 Isoheptadecanoyllipoteichoic acid n24 linked N acetyl D glucosamine + 0.00180606 Anteisoheptadecanoyllipoteichoic acid n24 linked N acetyl D glucosamine + 0.00180606 Stearoyllipoteichoic acid n24 linked D alanine substituted + 0.00180606 Isoheptadecanoyllipoteichoic acid n24 linked D alanine substituted + 0.00180606 Anteisoheptadecanoyllipoteichoic acid n24 linked D alanine substituted + 0.00858713 Stearoylcardiolipin B subtilis + 0.00858713 Isoheptadecanoylcardiolipin B subtilis + 0.00858713 Anteisoheptadecanoylcardiolipin B subtilis + Protein biosynthesis + DNA replication + RNA transcription -> 45.354 H2O + 41.257 ADP + 41.2491 Phosphate + 0.184901 PPi + 0.00793966 Dimethylbenzimidazole + 0.00793966 Cobinamide + Biomass + 0.00793966 apo ACP + 0.00722423 Peptidoglycan polymer n 1 subunits  (cytosol_0)

52. Nicotinate nucleotide dimethylbenzimidazole phospho D ribosyltransferase
   Nicotinate ribonucleotide + Dimethylbenzimidazole -> H + Niacin + alpha Ribazole 5 phosphate  (cytosol_0)
   Genes: unknown gene

53. Nicotinate D ribonucleoside orthophosphate ribosyltransferase
   Phosphate + Nicotinate D ribonucleoside <-> H + Niacin + Ribose 1 phosphate  (cytosol_0)
   Genes: (fig|1313290.3.peg.989) or RefSeq.1313290.3.CP005079.CDS.921665.922447.rev

54. Nicotinate D ribonucleotide diphosphate phosphoribosyltransferase
   PPi + Nicotinate ribonucleotide <-> PRPP + Niacin  (cytosol_0)
   Genes: RefSeq.1313290.3.CP005079.CDS.561696.562988.fwd or (fig|1313290.3.peg.577) or (fig|1313290.3.peg.578) or RefSeq.1313290.3.CP005079.CDS.561481.561699.fwd

55. IMP diphosphate phospho D ribosyltransferase
   PRPP + HYXN -> PPi + H + IMP  (cytosol_0)
   Genes: fig|1313290.3.peg.1267

56. inosine 5 phosphate NADP oxidoreductase aminating
   NADP + NH3 + IMP <-> NADPH + 2 H + GMP  (cytosol_0)
   Genes: fig|1313290.3.peg.1362

57. Guanosine 5 monophosphate phosphohydrolase
   H2O + GMP -> Phosphate + Guanosine  (cytosol_0)
   Genes: RefSeq.1313290.3.CP005079.CDS.711910.714171.rev or RefSeq.1313290.3.CP005079.CDS.9885.11408.rev or (fig|1313290.3.peg.746)

58. guanosine phosphate alpha D ribosyltransferase
   Phosphate + Guanosine <-> Guanine + Ribose 1 phosphate  (cytosol_0)
   Genes: (fig|1313290.3.peg.989) or RefSeq.1313290.3.CP005079.CDS.921665.922447.rev

59. GMP diphosphate 5 phospho alpha D ribosyltransferase
   PRPP + Guanine -> PPi + H + GMP  (cytosol_0)
   Genes: fig|1313290.3.peg.1267

60. Guanylate kinase
   H + dATP + GMP <-> GDP + dADP  (cytosol_0)
   Genes: RefSeq.1313290.3.CP005079.CDS.597388.597960.rev or (fig|1313290.3.peg.616)

61. dATP cytidine 5 phosphotransferase
   dATP + Cytidine <-> CMP + H + dADP  (cytosol_0)
   Genes: fig|1313290.3.peg.68

62. ATP dAMP phosphotransferase
   ATP + H + dAMP <-> ADP + dADP  (cytosol_0)
   Genes: (fig|1313290.3.peg.758) or RefSeq.1313290.3.CP005079.CDS.722228.722878.rev

63. ATP GMP phosphotransferase
   ATP + H + GMP <-> ADP + GDP  (cytosol_0)
   Genes: (RefSeq.1313290.3.CP005079.CDS.597388.597960.rev or (fig|1313290.3.peg.616)) or (RefSeq.1313290.3.CP005079.CDS.597388.597960.rev or (fig|1313290.3.peg.616))

64. Deoxyguanosine orthophosphate ribosyltransferase
   Phosphate + Deoxyguanosine <-> Guanine + deoxyribose 1 phosphate  (cytosol_0)
   Genes: (fig|1313290.3.peg.989) or RefSeq.1313290.3.CP005079.CDS.921665.922447.rev

65. Guanosine ribohydrolase
   H2O + Guanosine <-> D Ribose + Guanine  (cytosol_0)
   Genes: (fig|1313290.3.peg.1342) or (fig|1313290.3.peg.1138) or (fig|1313290.3.peg.1136)

66. Adenosine ribohydrolase
   H2O + Adenosine <-> D Ribose + Adenine  (cytosol_0)
   Genes: (fig|1313290.3.peg.1342) or (fig|1313290.3.peg.1138) or (fig|1313290.3.peg.1136)

67. Xanthosine ribohydrolase
   H2O + Xanthosine <-> D Ribose + XAN  (cytosol_0)
   Genes: (fig|1313290.3.peg.1342) or (fig|1313290.3.peg.1138) or (fig|1313290.3.peg.1136)

68. ATP D ribose 5 phosphotransferase
   ATP + D Ribose <-> ADP + H + ribose 5 phosphate  (cytosol_0)
   Genes: RefSeq.1313290.3.CP005079.CDS.1085854.1086756.rev or (fig|1313290.3.peg.1144)

69. ATP D ribose 5 phosphate 1 phosphotransferase
   ATP + H + ribose 5 phosphate <-> ADP + Ribose 1 5 bisphosphate  (cytosol_0)
   Genes: (fig|1313290.3.peg.1282) or RefSeq.1313290.3.CP005079.CDS.1214945.1215559.rev

70. D ribose 5 phosphate aldose ketose isomerase
   ribose 5 phosphate <-> D Ribulose5 phosphate  (cytosol_0)
   Genes: fig|1313290.3.peg.1278

71. D Ribulose 5 phosphate 3 epimerase
   D Ribulose5 phosphate <-> D Xylulose5 phosphate  (cytosol_0)
   Genes: RefSeq.1313290.3.CP005079.CDS.589989.590186.rev or (fig|1313290.3.peg.609) or RefSeq.1313290.3.CP005079.CDS.590285.590638.rev or (fig|1313290.3.peg.608)

72. L ribulose 5 phosphate 4 epimerase
   L ribulose 5 phosphate <-> D Xylulose5 phosphate  (cytosol_0)
   Genes: RefSeq.1313290.3.CP005079.CDS.273896.274627.fwd or (fig|1313290.3.peg.282)

73. D Fructose 6 phosphate D glyceraldehyde 3 phosphate glycolaldehyde transferase
   D fructose 6 phosphate + Glyceraldehyde3 phosphate <-> D Xylulose5 phosphate + D Erythrose4 phosphate  (cytosol_0)
   Genes: (fig|1313290.3.peg.1245) or RefSeq.1313290.3.CP005079.CDS.1181766.1183745.rev

74. Sedoheptulose 7 phosphate D glyceraldehyde 3 phosphate glycolaldehyde transferase
   Glyceraldehyde3 phosphate + Sedoheptulose7 phosphate <-> ribose 5 phosphate + D Xylulose5 phosphate  (cytosol_0)
   Genes: (fig|1313290.3.peg.1245) or RefSeq.1313290.3.CP005079.CDS.1181766.1183745.rev

75. uracil hydro lyase adding D ribose 5 phosphatepseudouridine 5 phosphate forming
   Uracil + ribose 5 phosphate -> H2O + Pseudouridine 5 phosphate  (cytosol_0)
   Genes: (((fig|1313290.3.peg.738) or RefSeq.1313290.3.CP005079.CDS.707085.707822.rev) and (RefSeq.1313290.3.CP005079.CDS.456734.457117.rev or RefSeq.1313290.3.CP005079.CDS.456283.456753.rev or (fig|1313290.3.peg.462) or (fig|1313290.3.peg.463))) or unknown genes and (RefSeq.1313290.3.CP005079.CDS.963548.964237.rev or (fig|1313290.3.peg.1030)) and (RefSeq.1313290.3.CP005079.CDS.679479.680387.rev or (fig|1313290.3.peg.705) or (fig|1313290.3.peg.350)) and unknown gene and ((fig|1313290.3.peg.565) or (fig|1313290.3.peg.566) or RefSeq.1313290.3.CP005079.CDS.554375.554647.rev))

76. ATP D ribose 5 phosphate diphosphotransferase
   ATP + ribose 5 phosphate <-> AMP + H + PRPP  (cytosol_0)
   Genes: (fig|1313290.3.peg.1326) or RefSeq.1313290.3.CP005079.CDS.1255750.1256721.rev

77. Orotidine 5 phosphate diphosphate phospho alpha D ribosyl transferase
   PRPP + Orotate -> PPi + H + Orotidylic acid  (cytosol_0)
   Genes: (fig|1313290.3.peg.1415) or RefSeq.1313290.3.CP005079.CDS.1350861.1351487.fwd

78. orotidine 5 phosphate carboxy lyase UMP forming
   H + Orotidylic acid -> CO2 + UMP  (cytosol_0)
   Genes: (fig|1313290.3.peg.1414) or RefSeq.1313290.3.CP005079.CDS.1350175.1350864.fwd

79. AMP diphosphate phospho D ribosyltransferase
   PRPP + Adenine -> PPi + AMP + H  (cytosol_0)
   Genes: RefSeq.1313290.3.CP005079.CDS.127006.127518.fwd or (fig|1313290.3.peg.132)

80. XMP pyrophosphate phosphoribosyltransferase
   PRPP + XAN -> PPi + H + XMP  (cytosol_0)
   Genes: (fig|1313290.3.peg.1267) or ((fig|1313290.3.peg.982) or RefSeq.1313290.3.CP005079.CDS.913073.913648.rev)

81. Xanthosine 5 phosphate phosphohydrolase
   H2O + XMP -> Phosphate + Xanthosine  (cytosol_0)
   Genes: RefSeq.1313290.3.CP005079.CDS.711910.714171.rev or RefSeq.1313290.3.CP005079.CDS.9885.11408.rev or (fig|1313290.3.peg.746)

82. Xanthosine orthophosphate ribosyltransferase
   Phosphate + Xanthosine <-> XAN + Ribose 1 phosphate  (cytosol_0)
   Genes: (fig|1313290.3.peg.989) or RefSeq.1313290.3.CP005079.CDS.921665.922447.rev

83. inosine phosphate alpha D ribosyltransferase
   Phosphate + Inosine <-> HYXN + Ribose 1 phosphate  (cytosol_0)
   Genes: (fig|1313290.3.peg.989) or RefSeq.1313290.3.CP005079.CDS.921665.922447.rev

84. Inosine ribohydrolase
   H2O + Inosine <-> D Ribose + HYXN  (cytosol_0)
   Genes: (fig|1313290.3.peg.1342) or (fig|1313290.3.peg.1138) or (fig|1313290.3.peg.1136)

85. Deoxyinosine orthophosphate ribosyltransferase
   Phosphate + Deoxyinosine <-> HYXN + deoxyribose 1 phosphate  (cytosol_0)
   Genes: (fig|1313290.3.peg.989) or RefSeq.1313290.3.CP005079.CDS.921665.922447.rev

86. 2 deoxy D ribose 1 phosphate 1 5 phosphomutase
   deoxyribose 1 phosphate <-> deoxyribose 5 phosphate  (cytosol_0)
   Genes: (fig|1313290.3.peg.447) or RefSeq.1313290.3.CP005079.CDS.443523.444635.rev

87. 2 deoxy D ribose 5 phosphate acetaldehyde lyase D glyceraldehyde 3 phosphate forming
   deoxyribose 5 phosphate <-> Acetaldehyde + Glyceraldehyde3 phosphate  (cytosol_0)
   Genes: (fig|1313290.3.peg.561) or RefSeq.1313290.3.CP005079.CDS.550347.551009.rev

88. ethanolamine ammonia lyase acetaldehyde forming
   Aminoethanol <-> NH3 + Acetaldehyde  (cytosol_0)
   Genes: RefSeq.1313290.3.CP005079.CDS.499217.500521.rev or (fig|1313290.3.peg.503)

89. acetaldehyde NAD oxidoreductase CoA acetylating
   NAD + CoA + Acetaldehyde <-> NADH + Acetyl CoA + H  (cytosol_0)
   Genes: (fig|1313290.3.peg.997) or (fig|1313290.3.peg.996) or (fig|1313290.3.peg.995)

90. Hexanoyl CoA acetyl CoA C acyltransferase
   Acetyl CoA + Hexanoyl CoA <-> CoA + 3 Oxooctanoyl CoA  (cytosol_0)
   Genes: fig|1313290.3.peg.1308

91. Acetyl CoA acetyl CoA C acetyltransferase
   2 Acetyl CoA <-> CoA + Acetoacetyl CoA  (cytosol_0)
   Genes: (fig|1313290.3.peg.1308) or (fig|1313290.3.peg.1308)

92. acetyl CoA acetoacetyl CoA C acetyltransferase thioester hydrolysing carboxymethyl forming
   H2O + Acetyl CoA + Acetoacetyl CoA -> CoA + H + HMG CoA  (cytosol_0)
   Genes: RefSeq.1313290.3.CP005079.CDS.1238524.1239669.fwd or (fig|1313290.3.peg.1309)

93. Mevalonate NAD oxidoreductase CoA acetylating
   2 NAD + CoA + Mevalonic acid <-> 2 NADH + 2 H + HMG CoA  (cytosol_0)
   Genes: (fig|1313290.3.peg.1471) or RefSeq.1313290.3.CP005079.CDS.1406514.1407746.rev

94. acetyl CoA enzyme N6 dihydrolipoyllysine S acetyltransferase
   Acetyl CoA + Dihydrolipoamide <-> CoA + S Acetyldihydrolipoamide  (cytosol_0)
   Genes: (fig|1313290.3.peg.31) or (fig|1313290.3.peg.1063)

95. R03270
   Lipoamide + 2 Hydroxyethyl ThPP <-> TPP + S Acetyldihydrolipoamide  (cytosol_0)
   Genes: ((fig|1313290.3.peg.30) or RefSeq.1313290.3.CP005079.CDS.1000586.1001566.rev or (fig|1313290.3.peg.1064)) and ((fig|1313290.3.peg.1065) or (fig|1313290.3.peg.1066) or (fig|1313290.3.peg.29))

96. ATP thiamine diphosphotransferase
   ATP + Thiamin <-> AMP + TPP + H  (cytosol_0)
   Genes: (fig|1313290.3.peg.607) or RefSeq.1313290.3.CP005079.CDS.589399.589992.rev

97. pyruvate thiamin diphosphate acetaldehydetransferase decarboxylating
   Pyruvate + TPP + H -> CO2 + 2 Hydroxyethyl ThPP  (cytosol_0)
   Genes: ((fig|1313290.3.peg.30) or RefSeq.1313290.3.CP005079.CDS.1000586.1001566.rev or (fig|1313290.3.peg.1064)) and ((fig|1313290.3.peg.1065) or (fig|1313290.3.peg.1066) or (fig|1313290.3.peg.29))

98. ATP thiamine diphosphate phosphotransferase
   ATP + TPP <-> ADP + Thiamin triphosphate  (cytosol_0)
   Genes: RefSeq_._1313290_._3_._CP005079_._CDS_._589399_._589992_._rev

99. ATP thiamin phosphate phosphotransferase
   ATP + H + Thiamine phosphate <-> ADP + TPP  (cytosol_0)
   Genes: RefSeq.1313290.3.CP005079.CDS.1130956.1131990.rev or (fig|1313290.3.peg.1189)

100. Acetyl CoA maltose O acetyltransferase
   Acetyl CoA + Maltose -> CoA + Acetyl maltose  (cytosol_0)
   Genes: (fig|1313290.3.peg.1788) or RefSeq.1313290.3.CP005079.CDS.1718924.1719472.fwd

101. Acetyl CoA cortisol O acetyltransferase
   Acetyl CoA + Cortisol <-> CoA + Cortell  (cytosol_0)
   Genes: RefSeq_._1313290_._3_._CP005079_._CDS_._7891_._8421_._fwd

102. acetyl CoA pseudotropine O acetyltransferase
   Acetyl CoA + Pseudotropine <-> CoA + Acetylpseudotropine  (cytosol_0)
   Genes: (fig|1313290.3.peg.1060) or RefSeq.1313290.3.CP005079.CDS.995964.996860.rev

103. Octanoyl CoA acetyl CoA C acyltransferase
   Acetyl CoA + Octanoyl CoA <-> CoA + 3 Oxodecanoyl CoA  (cytosol_0)
   Genes: fig|1313290.3.peg.1308

104. myristoyl CoA acetylCoA C myristoyltransferase
   Acetyl CoA + Myristoyl CoA <-> CoA + 3 Oxopalmitoyl CoA  (cytosol_0)
   Genes: fig|1313290.3.peg.1308

105. Decanoyl CoA acetyl CoA C acyltransferase
   Acetyl CoA + Decanoyl CoA <-> CoA + 3 Oxododecanoyl CoA  (cytosol_0)
   Genes: fig|1313290.3.peg.1308

106. Acetyl CoA carbon dioxide ligase ADP forming
   ATP + Acetyl CoA + H2CO3 <-> ADP + Phosphate + H + Malonyl CoA  (cytosol_0)
   Genes: fig|1313290.3.peg.318

107. b ketoacyl synthetase n C18 1
   15 NADPH + Acetyl CoA + 22 H + 8 Malonyl CoA -> 7 H2O + 15 NADP + 9 CoA + 8 CO2 + octadecenoate  (cytosol_0)
   Genes: unknown gene

108. Lysophospholipase L2 2 acylglycerophosphotidate n C18 1
   H2O + 2 octadec 11 enoyl sn glycerol 3 phosphate <-> 2 H + Glycerol 3 phosphate + octadecenoate  (cytosol_0)
   Genes: RefSeq.1313290.3.CP005079.CDS.1477822.1478649.fwd or (fig|1313290.3.peg.1542) or RefSeq.1313290.3.CP005079.CDS.1031249.1032103.rev or (fig|1313290.3.peg.1090) or RefSeq.1313290.3.CP005079.CDS.779614.780420.rev or (fig|1313290.3.peg.828)

109. isopentadecanoyl CDPdiacylglycerol sn glycerol 3 phosphate 3 phosphatidyltransferase
   Glycerol 3 phosphate + CDP 1 2 diisopentadecanoylglycerol <-> CMP + Diisopentadecanoylphosphatidylglycerophosphate  (cytosol_0)
   Genes: RefSeq.1313290.3.CP005079.CDS.202007.202600.fwd or (fig|1313290.3.peg.212)

110. isopentadecanoyl Phosphatidylglycerophosphate phosphohydrolase
   H2O + Diisopentadecanoylphosphatidylglycerophosphate -> Phosphate + H + Diisopentadecanoylphosphatidylglycerol  (cytosol_0)
   Genes: RefSeq_._1313290_._3_._CP005079_._CDS_._630441_._630929_._rev

111. isopentadecanoyl cardiolipin synthase
   2 Diisopentadecanoylphosphatidylglycerol <-> Glycerol + Isopentadecanoylcardiolipin B subtilis  (cytosol_0)
   Genes: (fig|1313290.3.peg.1731) or RefSeq.1313290.3.CP005079.CDS.1666141.1667667.fwd

112. stearoyl cardiolipin synthase
   2 Phosphatidylglycerol dioctadecanoyl <-> Glycerol + Stearoylcardiolipin B subtilis  (cytosol_0)
   Genes: (fig|1313290.3.peg.1731) or RefSeq.1313290.3.CP005079.CDS.1666141.1667667.fwd

113. isoheptadecanoyl cardiolipin synthase
   2 Diisoheptadecanoylphosphatidylglycerol <-> Glycerol + Isoheptadecanoylcardiolipin B subtilis  (cytosol_0)
   Genes: (fig|1313290.3.peg.1731) or RefSeq.1313290.3.CP005079.CDS.1666141.1667667.fwd

114. anteisoheptadecanoyl cardiolipin synthase
   2 Dianteisoheptadecanoylphosphatidylglycerol <-> Glycerol + Anteisoheptadecanoylcardiolipin B subtilis  (cytosol_0)
   Genes: (fig|1313290.3.peg.1731) or RefSeq.1313290.3.CP005079.CDS.1666141.1667667.fwd

115. myristoyl cardiolipin synthase
   2 Phosphatidylglycerol ditetradecanoyl <-> Glycerol + Myristoylcardiolipin B subtilis  (cytosol_0)
   Genes: (fig|1313290.3.peg.1731) or RefSeq.1313290.3.CP005079.CDS.1666141.1667667.fwd

116. isohexadecanoyl cardiolipin synthase
   2 Diisohexadecanoylphosphatidylglycerol <-> Glycerol + Isohexadecanoylcardiolipin B subtilis  (cytosol_0)
   Genes: (fig|1313290.3.peg.1731) or RefSeq.1313290.3.CP005079.CDS.1666141.1667667.fwd

117. palmitoyl cardiolipin synthase
   2 Phosphatidylglycerol dihexadecanoyl <-> Glycerol + Palmitoylcardiolipin B subtilis  (cytosol_0)
   Genes: (fig|1313290.3.peg.1731) or RefSeq.1313290.3.CP005079.CDS.1666141.1667667.fwd

118. ATP glycerol 3 phosphotransferase
   ATP + Glycerol <-> ADP + H + Glycerol 3 phosphate  (cytosol_0)
   Genes: RefSeq.1313290.3.CP005079.CDS.1527326.1528816.fwd or (fig|1313290.3.peg.1593)

119. Lysophospholipase L2 2 acylglycerophosphotidate n C12 0
   H2O + 2 dodecanoyl sn glycerol 3 phosphate <-> 2 H + Glycerol 3 phosphate + ddca  (cytosol_0)
   Genes: RefSeq.1313290.3.CP005079.CDS.1477822.1478649.fwd or (fig|1313290.3.peg.1542) or RefSeq.1313290.3.CP005079.CDS.1031249.1032103.rev or (fig|1313290.3.peg.1090) or RefSeq.1313290.3.CP005079.CDS.779614.780420.rev or (fig|1313290.3.peg.828)

120. Lysophospholipase L1 2 acylglycerophosphotidate n C12 0 periplasm
   H2O + 1 dodecanoyl sn glycerol 3 phosphate <-> H + Glycerol 3 phosphate + ddca  (cytosol_0)
   Genes: RefSeq.1313290.3.CP005079.CDS.1477822.1478649.fwd or (fig|1313290.3.peg.1542) or RefSeq.1313290.3.CP005079.CDS.1031249.1032103.rev or (fig|1313290.3.peg.1090) or RefSeq.1313290.3.CP005079.CDS.779614.780420.rev or (fig|1313290.3.peg.828)

121. Lysophospholipase L1 2 acylglycerophosphotidate n C18 1 periplasm
   H2O + 1 octadec 11 enoyl sn glycerol 3 phosphate <-> 2 H + Glycerol 3 phosphate + octadecenoate  (cytosol_0)
   Genes: RefSeq.1313290.3.CP005079.CDS.1477822.1478649.fwd or (fig|1313290.3.peg.1542) or RefSeq.1313290.3.CP005079.CDS.1031249.1032103.rev or (fig|1313290.3.peg.1090) or RefSeq.1313290.3.CP005079.CDS.779614.780420.rev or (fig|1313290.3.peg.828)

122. sn Glycerol 3 phosphate NADP 2 oxidoreductase
   NADP + Glycerol 3 phosphate <-> NADPH + H + Glycerone phosphate  (cytosol_0)
   Genes: (fig|1313290.3.peg.520) or (fig|1313290.3.peg.520)

123. D glyceraldehyde 3 phosphate aldose ketose isomerase
   Glyceraldehyde3 phosphate <-> Glycerone phosphate  (cytosol_0)
   Genes: RefSeq.1313290.3.CP005079.CDS.916761.917504.rev or (fig|1313290.3.peg.985)

124. Sedoheptulose 1 7 bisphosphate D glyceraldehyde 3 phosphate lyase
   Sedoheptulose 1 7 bisphosphate <-> Glycerone phosphate + D Erythrose4 phosphate  (cytosol_0)
   Genes: fig|1313290.3.peg.1302

125. D fructose 1 6 bisphosphate D glyceraldehyde 3 phosphate lyase glycerone phosphate forming
   D fructose 1 6 bisphosphate <-> Glycerone phosphate + Glyceraldehyde3 phosphate  (cytosol_0)
   Genes: fig|1313290.3.peg.1302

126. D Fructose 1 phosphate D glyceraldehyde 3 phosphate lyase
   D fructose 1 phosphate <-> Glycerone phosphate + D Glyceraldehyde  (cytosol_0)
   Genes: fig|1313290.3.peg.1302

127. sn Glycerol 3 phosphate NAD 2 oxidoreductase
   NAD + Glycerol 3 phosphate <-> NADH + H + Glycerone phosphate  (cytosol_0)
   Genes: (fig|1313290.3.peg.520) or (fig|1313290.3.peg.520)

128. ATP glycerone phosphotransferase
   ATP + Glycerone <-> ADP + H + Glycerone phosphate  (cytosol_0)
   Genes: (fig|1313290.3.peg.431) or (fig|1313290.3.peg.1148) or (fig|1313290.3.peg.1147)

129. Glycerol NAD oxidoreductase
   NAD + Glycerol <-> NADH + H + D Glyceraldehyde  (cytosol_0)
   Genes: (fig|1313290.3.peg.1319) or (fig|1313290.3.peg.997) or (fig|1313290.3.peg.996) or (fig|1313290.3.peg.995)

130. D Glyceraldehyde NAD oxidoreductase
   H2O + NAD + D Glyceraldehyde -> NADH + 2 H + Glycerate  (cytosol_0)
   Genes: RefSeq.1313290.3.CP005079.CDS.1262299.1263657.rev or (fig|1313290.3.peg.1334)

131. Glycerate NAD oxidoreductase
   NAD + Glycerate <-> NADH + H + Tartronate semialdehyde  (cytosol_0)
   Genes: (fig|1313290.3.peg.81) or (fig|1313290.3.peg.81)

132. Glycerate NADP oxidoreductase
   NADP + Glycerate <-> NADPH + H + Tartronate semialdehyde  (cytosol_0)
   Genes: (fig|1313290.3.peg.81) or (fig|1313290.3.peg.81)

133. D glyceraldehyde 3 phosphate NAD oxidoreductase phosphorylating
   NAD + Phosphate + Glyceraldehyde3 phosphate <-> NADH + H + 1 3 Bisphospho D glycerate  (cytosol_0)
   Genes: fig|1313290.3.peg.1198

134. ATP 3 phospho D glycerate 1 phosphotransferase
   ATP + 3 Phosphoglycerate <-> ADP + 1 3 Bisphospho D glycerate  (cytosol_0)
   Genes: ((fig|1313290.3.peg.986) or RefSeq.1313290.3.CP005079.CDS.917508.918707.rev) or (RefSeq.1313290.3.CP005079.CDS.994909.995964.rev or (fig|1313290.3.peg.1059))

135. 3 phospho D glyceroyl phosphate alpha D glucose 1 phosphate 6 phosphotransferase
   H + Glucose 1 phosphate + 1 3 Bisphospho D glycerate <-> 3 Phosphoglycerate + alpha D glucose 1 6 biphosphate  (cytosol_0)
   Genes: RefSeq.1313290.3.CP005079.CDS.575143.576102.rev or (fig|1313290.3.peg.589)

136. 2 Phospho D glycerate 2 3 phosphomutase
   2 Phospho D glycerate <-> 3 Phosphoglycerate  (cytosol_0)
   Genes: (fig|1313290.3.peg.24) or (fig|1313290.3.peg.48) or RefSeq.1313290.3.CP005079.CDS.21946.22248.rev or (fig|1313290.3.peg.25)

137. D Glucose 1 phosphate D glucose 1 phosphate 6 phosphotransferase
   2 H + 2 Glucose 1 phosphate <-> D Glucose + alpha D glucose 1 6 biphosphate  (cytosol_0)
   Genes: (fig|1313290.3.peg.839) or RefSeq.1313290.3.CP005079.CDS.789695.790717.fwd

138. Lactose galactohydrolase
   H2O + LACT <-> D Glucose + Galactose  (cytosol_0)
   Genes: ((fig|1313290.3.peg.340) or RefSeq.1313290.3.CP005079.CDS.334689.340964.fwd) or RefSeq.1313290.3.CP005079.CDS.1712754.1713413.fwd or ((fig|1313290.3.peg.340) or RefSeq.1313290.3.CP005079.CDS.334689.340964.fwd)

139. sucrose sucrose 1 beta D fructosyltransferase
   2 Sucrose <-> D Glucose + 1F beta D Fructosylsucrose  (cytosol_0)
   Genes: RefSeq.1313290.3.CP005079.CDS.561696.562988.fwd or (fig|1313290.3.peg.577) or (fig|1313290.3.peg.578) or RefSeq.1313290.3.CP005079.CDS.561481.561699.fwd

140. D Glucose 1 phosphate D glucose 1 phosphate 6 phosphotransferase
   2 H + 2 Glucose 1 phosphate <-> D Glucose + D glucose 1 6 biphosphate  (cytosol_0)
   Genes: (fig|1313290.3.peg.839) or RefSeq.1313290.3.CP005079.CDS.789695.790717.fwd

141. D glucose aldose ketose isomerase
   D Glucose <-> D Fructose  (cytosol_0)
   Genes: (fig|1313290.3.peg.1487) or RefSeq.1313290.3.CP005079.CDS.1423657.1425267.fwd

142. beta glucosidase methyl alpha D glucoside
   H2O + alpha Methyl D glucoside <-> D Glucose + Methanol  (cytosol_0)
   Genes: RefSeq.1313290.3.CP005079.CDS.1580561.1581952.fwd or (fig|1313290.3.peg.1640)

143. ATP D glucose 6 phosphotransferase
   ATP + D Glucose <-> ADP + H + D glucose 6 phosphate  (cytosol_0)
   Genes: RefSeq_._1313290_._3_._CP005079_._CDS_._572776_._573690_._rev or RefSeq_._1313290_._3_._CP005079_._CDS_._1582831_._1583724_._fwd

144. Arbutin 6 phosphate glucohydrolase
   H2O + Arbutin 6P <-> D glucose 6 phosphate + Quinol  (cytosol_0)
   Genes: RefSeq.1313290.3.CP005079.CDS.1729576.1730883.fwd or RefSeq.1313290.3.CP005079.CDS.1730855.1730956.fwd or (fig|1313290.3.peg.1800)

145. alpha D Glucose 6 phosphate ketol isomerase
   D glucose 6 phosphate <-> beta D Glucose 6 phosphate  (cytosol_0)
   Genes: (fig|1313290.3.peg.1487) or RefSeq.1313290.3.CP005079.CDS.1423657.1425267.fwd

146. beta D Glucose 6 phosphate ketol isomerase
   beta D Glucose 6 phosphate <-> D fructose 6 phosphate  (cytosol_0)
   Genes: (fig|1313290.3.peg.1487) or RefSeq.1313290.3.CP005079.CDS.1423657.1425267.fwd

147. ATP D fructose 6 phosphate 1 phosphotransferase
   ATP + D fructose 6 phosphate <-> ADP + H + D fructose 1 6 bisphosphate  (cytosol_0)
   Genes: (RefSeq.1313290.3.CP005079.CDS.575143.576102.rev or (fig|1313290.3.peg.589)) or (fig|1313290.3.peg.10)

148. ATP D fructose 1 phosphate 6 phosphotransferase
   ATP + D fructose 1 phosphate <-> ADP + H + D fructose 1 6 bisphosphate  (cytosol_0)
   Genes: (unknown gene and ((fig|1313290.3.peg.1380) or RefSeq.1313290.3.CP005079.CDS.1311873.1312190.fwd or (fig|1313290.3.peg.1381) or RefSeq.1313290.3.CP005079.CDS.1311263.1311895.fwd)) or ((fig|1313290.3.peg.676) or (fig|1313290.3.peg.677))

149. UTP D fructose 6 phosphate 1 phosphotransferase
   UTP + D fructose 6 phosphate <-> UDP + H + D fructose 1 6 bisphosphate  (cytosol_0)
   Genes: fig|1313290.3.peg.10

150. ADP D fructose 6 phosphate 1 phosphotransferase
   ADP + D fructose 6 phosphate <-> AMP + 2 H + D fructose 1 6 bisphosphate  (cytosol_0)
   Genes: RefSeq.1313290.3.CP005079.CDS.1085854.1086756.rev or (fig|1313290.3.peg.1144)

151. CTP D fructose 6 phosphate 1 phosphotransferase
   CTP + D fructose 6 phosphate <-> H + CDP + D fructose 1 6 bisphosphate  (cytosol_0)
   Genes: fig|1313290.3.peg.10

152. ATP CMP phosphotransferase
   ATP + CMP + H <-> ADP + CDP  (cytosol_0)
   Genes: (fig|1313290.3.peg.522) or RefSeq.1313290.3.CP005079.CDS.520955.521617.rev

153. CTP D Tagatose 6 phosphate 1 phosphotransferase
   CTP + D Tagatose 6 phosphate <-> H + CDP + D Tagatose 1 6 biphosphate  (cytosol_0)
   Genes: fig|1313290.3.peg.10